1581050.0 (lanl/friendlyNets): Valine, leucine and isoleucine degradation
Organism: Corynebacterium sp. HMSC04H06
5 reactions and 5 genes.
The model file names no subsystems; reactions are grouped by the subsystem or pathway that their identifiers have in BiGG, VMH, KEGG or MetaCyc, so a group may be only a fragment of its pathway.

- H2O + (S)-3-Hydroxyisobutyryl-CoA -> 3-Hydroxyisobutyrate + CoA + H+ in the cytosol. (S)-3-Hydroxyisobutyryl-CoA hydrolase (EC 3.1.2.4), encoded by WP_070769589.1.
- Propionyl-CoA + ATP + H2CO3 -> D-methylmalonyl-CoA + ADP + Phosphate + H+ in the cytosol. Propanoyl-CoA:carbon-dioxide ligase (ADP-forming) (EC 6.4.1.3), encoded by WP_070768954.1 or WP_070769250.1 or WP_070769252.1.
- L-Isoleucine + 2-Oxoglutarate <-> 3MOP + L-Glutamate in the cytosol. L-Isoleucine:2-oxoglutarate aminotransferase (EC 2.6.1.42), encoded by WP_070769614.1.
- L-Valine + 2-Oxoglutarate <-> L-Glutamate + 3-Methyl-2-oxobutanoate in the cytosol. L-Valine:2-oxoglutarate aminotransferase (EC 2.6.1.42, 2.6.1.6), encoded by WP_070769614.1.
- 2-Oxoglutarate + L-Leucine <-> 4MOP + L-Glutamate in the cytosol. L-Leucine:2-oxoglutarate aminotransferase (EC 2.6.1.42, 2.6.1.6, 2.6.1.67), encoded by WP_070769614.1.

Genes: WP_070769589.1, WP_070768954.1, WP_070769250.1, WP_070769252.1, WP_070769614.1